A KEGG organism pathway
Organism: Sphingobium sp. YG1 (Prokaryotes > Bacteria > Alphaproteobacteria > Sphingobium)
The steps and any description are KEGG's general ones. This genome's genes are matched to them by orthology.

## Reactions
1-Acyl-sn-glycerol 3-phosphate => Phosphatidate. Phosphatidate + CoA <=> 1-Acyl-sn-glycerol 3-phosphate + Acyl-CoA (R02241, EC 2.3.1.51). Catalysed by 1-acyl-sn-glycerol-3-phosphate acyltransferase: YGS_C1P2276.
Glycerol => sn-Glycerol 3-phosphate. ATP + Glycerol <=> ADP + sn-Glycerol 3-phosphate (R00847, EC 2.7.1.30). Catalysed by glycerol kinase: YGS_C1P2889, YGS_C2P0346.
Acyl phosphate + sn-Glycerol 3-phosphate => 1-Acyl-sn-glycerol 3-phosphate. Acyl phosphate + sn-Glycerol 3-phosphate <=> 1-Acyl-sn-glycerol 3-phosphate + Orthophosphate (R12241, EC 2.3.1.275). Catalysed by acyl phosphate:glycerol-3-phosphate acyltransferase: YGS_C1P1077.
Digalactosyl-diacylglycerol => 1,2-Diacyl-3-beta-D-galactosyl-sn-glycerol. Digalactosyl-diacylglycerol + H2O <=> 1,2-Diacyl-3-beta-D-galactosyl-sn-glycerol + D-Galactose (R04470, EC 3.2.1.22). Catalysed by alpha-galactosidase: YGS_C2P0907, YGS_C2P1185.
1,2-Diacyl-sn-glycerol => 1,2-Diacyl-3-alpha-D-glucosyl-sn-glycerol. UDP-glucose + 1,2-Diacyl-sn-glycerol <=> UDP + 1,2-Diacyl-3-alpha-D-glucosyl-sn-glycerol (R10850, EC 2.4.1.337). Catalysed by 1,2-diacylglycerol 3-alpha-glucosyltransferase/glucuronosyltransferase: YGS_C2P1312.
D-Glyceraldehyde <=> D-Glycerate. D-Glyceraldehyde + NAD+ + H2O <=> D-Glycerate + NADH + H+ (R01752, EC 1.2.1.3). Catalysed by aldehyde dehydrogenase (NAD+): YGS_C1P1170, YGS_C1P2757, YGS_C2P0067, YGS_C2P0406, YGS_C2P0562, YGS_C2P0721, YGS_C2P1470.
D-Glycerate => 3-Phospho-D-glycerate. ATP + D-Glycerate <=> ADP + 3-Phospho-D-glycerate (R01514, EC 2.7.1.31). Catalysed by D-glycerate 3-kinase: YGS_C2P1326.
Glycerol <=> D-Glyceraldehyde. Glycerol + NADP+ <=> D-Glyceraldehyde + NADPH + H+ (R01041, EC 1.1.1.2). Catalysed by alcohol dehydrogenase (NADP+): YGS_C1P0882.
Acyl-[acyl-carrier protein] => Acyl phosphate. Acyl-[acyl-carrier protein] + Orthophosphate <=> Acyl phosphate + Acyl-carrier protein (R12240, EC 2.3.1.274). Catalysed by phosphate acyltransferase: YGS_C1P2398.

Name of this pathway: Glycerolipid metabolism - Sphingobium sp. YG1
KEGG pathway spyg00561
Class: Metabolism > Lipid metabolism
